Aminosugar metabolism in Bacteroides sp 4 3 47FAA
Subsystem of AGORA2 Bacteroides sp 4 3 47FAA, a genome-scale metabolic model of Bacteroides sp 4 3 47FAA, version 2.01. It holds 15 reactions and 31 genes.

1. N-Acetylneuraminate lyase, EC 4.1.3.3
   N-acetylneuraminate -> N-acetyl-D-mannosamine + Pyruvate  (cytosol)
   Genes: 457394.3.peg.791

2. N-Acetylglucosamine 2-Epimerase, EC 5.1.3.8
   N-acetyl-D-glucosamine <-> N-acetyl-D-mannosamine  (cytosol)
   Genes: 457394.3.peg.790

3. UDP-N-acetyl-D-glucosamine 2-epimerase (Hydrolysis), EC 3.2.1.183, 5.1.3.14, 5.1.3.7
   H2O + UDP-N-acetyl-alpha-D-glucosamine(2-) <-> N-acetyl-D-mannosamine + H+ + UDP  (cytosol)
   Genes: 457394.3.peg.1257

4. Hexosaminidase, EC 3.2.1.52
   N,N-diacetylchitobiose + H2O <-> 2 N-acetyl-D-glucosamine  (cytosol)
   Genes: 457394.3.peg.1365 or 457394.3.peg.1489 or (457394.3.peg.1545 and 457394.3.peg.2458) or (457394.3.peg.1710 and 457394.3.peg.769 and 457394.3.peg.771) or 457394.3.peg.2781 or 457394.3.peg.2952 or 457394.3.peg.4574 or 457394.3.peg.550 or 457394.3.peg.765

5. N-Acetylglucosamine Kinase, EC 2.7.1.59
   N-acetyl-D-glucosamine + ATP -> N-acetyl-D-glucosamine 6-phosphate(2-) + ADP + H+  (cytosol)

6. N-Acetylglucosamine-6-Phosphate Deacetylase, EC 3.5.1.25
   N-acetyl-D-glucosamine 6-phosphate(2-) + H2O -> Acetate + D-Glucosamine 6-phosphate  (cytosol)
   Genes: 457394.3.peg.1459 or 457394.3.peg.774

7. Glucosamine-6-Phosphate Deaminase, EC 3.5.99.6
   D-Glucosamine 6-phosphate + H2O -> D-Fructose 6-phosphate + Ammonium  (cytosol)
   Genes: 457394.3.peg.787 and 457394.3.peg.788

8. Glutamine-Fructose-6-Phosphate Transaminase, EC 2.6.1.16
   D-Fructose 6-phosphate + L-glutamine -> D-Glucosamine 6-phosphate + L-glutamate  (cytosol)
   Genes: 457394.3.1823.peg or 457394.3.884.peg

9. UDP-N-Acetylglucosamine Diphosphorylase, EC 2.7.7.23
   N-Acetyl-D-glucosamine 1-phosphate + H+ + UTP -> Diphosphate + UDP-N-acetyl-alpha-D-glucosamine(2-)  (cytosol)
   Genes: 457394.3.922_5_4.peg

10. UDP-N-acetylglucosamine 2-epimerase, EC 5.1.3.14
   UDP-N-acetyl-alpha-D-glucosamine(2-) <-> UDP-N-acetyl-D-mannosamine  (cytosol)
   Genes: 457394.3.peg.1257

11. beta-1,4-N-acetylmannosaminyltransferase, EC 2.4.1.187
   UDP-N-acetyl-D-mannosamine + Undecaprenyl diphospho N-acetyl-glucosamine <-> N-Acetyl-beta-D-mannosaminyl-1,4-N-acetyl-D- glucosaminyldiphosphoundecaprenol + H+ + UDP  (cytosol)
   Genes: 457394.3.peg.1167 or 457394.3.peg.3684 or 457394.3.peg.973

12. UDP-N-Acetylglucosamine 4-Epimerase, EC 5.1.3.7
   UDP-N-acetyl-alpha-D-glucosamine(2-) <-> UDP-N-acetyl-D-galactosamine(2-)  (cytosol)
   Genes: 457394.3.peg.1017 or 457394.3.peg.966

13. UDP-N-acetylglucosamine acyltransferase, EC 2.3.1.129
   (R)-3-Hydroxytetradecanoyl-[acyl-carrier protein] + UDP-N-acetyl-alpha-D-glucosamine(2-) <-> acyl carrier protein + UDP-3-O-(3-hydroxytetradecanoyl)-N-acetylglucosamine  (cytosol)
   Genes: 457394.3.peg.1502 or 457394.3.peg.3751

14. UDP-N-acetylglucosamine 1-carboxyvinyltransferase (EC 2.5.1.7)
   Phosphoenolpyruvate + UDP-N-acetyl-alpha-D-glucosamine(2-) <-> phosphate + UDP-N-acetyl-3-O-(1-carboxyvinyl)-D-glucosamine  (cytosol)
   Genes: 457394.3.peg.4129

15. UDPgalactopyranose mutase, EC 5.4.99.9
   UDP-D-galactose(2-) -> UDP-D-galacto-1,4-furanose  (cytosol)
   Genes: 457394.3.peg.136

Genes: 457394.3.peg.790, 457394.3.peg.791, 457394.3.peg.1459, 457394.3.peg.774, 457394.3.peg.1365, 457394.3.peg.1489, 457394.3.peg.1545, 457394.3.peg.2458, 457394.3.peg.1710, 457394.3.peg.769, 457394.3.peg.771, 457394.3.peg.2781, 457394.3.peg.2952, 457394.3.peg.4574, 457394.3.peg.550, 457394.3.peg.765, 457394.3.peg.787, 457394.3.peg.788, 457394.3.1823.peg, 457394.3.884.peg, 457394.3.peg.1167, 457394.3.peg.3684, 457394.3.peg.973, 457394.3.peg.1257, 457394.3.peg.1017, 457394.3.peg.966, 457394.3.peg.1502, 457394.3.peg.3751, 457394.3.peg.4129, 457394.3.922_5_4.peg, 457394.3.peg.136